L-isoleucine biosynthesis I (from threonine) in an organism or community that the file does not name
Subsystem of filtered-Reactions.tbl (DriesClose/Validation-PaRMMoSaHN), a genome-scale metabolic model of an organism or community that the file does not name. It holds 23 reactions and 10 genes.

1. L-serine ammonia-lyase (rxn00165_c0), EC 4.3.1.17, 4.2.1.13
   L-Serine → Pyruvate + NH3  (cytosol)
   Genes: HFBJIN_22905 and HFBJIN_22910
   KEGG R00220, R00223; MetaNetX MNXR104339

2. pyruvate:pyruvate acetaldehydetransferase (decarboxylating) (rxn00003_c0), EC 2.2.1.6, 4.1.3.18
   H+ + 2 Pyruvate → CO2 + ALCTT  (cytosol)
   Genes: HFBJIN_01280 or HFBJIN_13655 or HFBJIN_14845
   KEGG R00006; MetaNetX MNXR106335

3. 2-Acetolactate pyruvate-lyase (carboxylating) (rxn02185_c0), EC 2.2.1.6, 4.1.3.18
   ALCTT + TPP ⇌ Pyruvate + 2-Hydroxyethyl-ThPP  (cytosol)
   Genes: HFBJIN_01280 or HFBJIN_13655 or HFBJIN_14845
   KEGG R03050; MetaNetX MNXR107912

4. pyruvate:thiamin diphosphate acetaldehydetransferase (decarboxylating) (rxn00011_c0), EC 2.2.1.6, 4.1.3.18
   H+ + Pyruvate + TPP → CO2 + 2-Hydroxyethyl-ThPP  (cytosol)
   Genes: HFBJIN_01280 or HFBJIN_13655 or HFBJIN_14845
   KEGG R00014; MetaNetX MNXR102428

5. (S)-2-Aceto-2-hydroxybutanoate pyruvate-lyase (carboxylating) (rxn03194_c0), EC 2.2.1.6, 4.1.3.18
   2-Hydroxyethyl-ThPP + 2-Oxobutyrate ⇌ TPP + 2-Aceto-2-hydroxybutanoate  (cytosol)
   Genes: HFBJIN_01280 or HFBJIN_13655 or HFBJIN_14845

6. (S)-2-Acetolactate pyruvate-lyase (carboxylating) (rxn15491_c0), EC 2.2.1.6, 4.1.3.18
   TPP + (2S)-2-hydroxy-2-methyl-3-oxobutanoate ⇌ Pyruvate + 2-Hydroxyethyl-ThPP  (cytosol)
   Genes: HFBJIN_01280 or HFBJIN_13655 or HFBJIN_14845

7. pyruvate:2-oxobutanoate acetaldehydetransferase (decarboxylating) (rxn08043_c0), EC 2.2.1.6, 4.1.3.18
   H+ + Pyruvate + 2-Oxobutyrate → CO2 + 2-Aceto-2-hydroxybutanoate  (cytosol)
   Genes: HFBJIN_01280 or HFBJIN_13655 or HFBJIN_14845

8. (S)-2-Aceto-2-hydroxybutanoate:NADP+ oxidoreductase (isomerizing) (rxn03436_c0), EC 1.1.1.86, 1.1.1.89
   2-Aceto-2-hydroxybutanoate ⇌ (R)-3-Hydroxy-3-methyl-2-oxopentanoate  (cytosol)
   Genes: HFBJIN_01285

9. (R)-2,3-Dihydroxy-3-methylpentanoate:NADP+ oxidoreductase (isomerizing) (rxn03435_c0), EC 1.1.1.86, 1.1.1.89
   NADP + 2,3-Dihydroxy-3-methylvalerate ⇌ H+ + NADPH + (R)-3-Hydroxy-3-methyl-2-oxopentanoate  (cytosol)
   Genes: HFBJIN_01285

10. ketol-acid reductoisomerase (2-Acetolactate) (rxn08764_c0), EC 1.1.1.86, 1.1.1.89
   H+ + NADPH + 2-Aceto-2-hydroxybutanoate ⇌ NADP + 2,3-Dihydroxy-3-methylvalerate  (cytosol)
   Genes: HFBJIN_01285

11. (R)-2,3-Dihydroxy-3-methylpentanoate hydro-lyase (rxn03437_c0), EC 4.2.1.9
   2,3-Dihydroxy-3-methylvalerate → H2O + 3MOP  (cytosol)
   Genes: HFBJIN_08160 or HFBJIN_20810

12. L-Isoleucine:2-oxoglutarate aminotransferase (rxn01575_c0), EC 2.6.1.42
   2-Oxoglutarate + L-Isoleucine ⇌ L-Glutamate + 3MOP  (cytosol)
   Genes: HFBJIN_05660
   KEGG R02199; MetaNetX MNXR96228

13. L-Leucine:2-oxoglutarate aminotransferase (rxn00806_c0), EC 2.6.1.42
   2-Oxoglutarate + L-Leucine ⇌ L-Glutamate + 4MOP  (cytosol)
   Genes: HFBJIN_05660
   KEGG R01090; MetaNetX MNXR96229

14. L-Valine:2-oxoglutarate aminotransferase (rxn00903_c0), EC 2.6.1.42
   2-Oxoglutarate + L-Valine ⇌ L-Glutamate + 3-Methyl-2-oxobutanoate  (cytosol)
   Genes: HFBJIN_05660
   KEGG R01214; MetaNetX MNXR96230

15. dihydroxy-acid dehydratase (2,3-dihydroxy-3-methylpentanoate) (rxn09889_c0), EC 4.2.1.9
   2,3-Dihydroxy-3-methylvalerate → H2O + (R)-2-Oxo-3-methylpentanoate  (cytosol)
   Genes: HFBJIN_08160 or HFBJIN_20810

16. pyruvate:pyruvate acetaldehydetransferase (decarboxylating) (rxn15021_c0), EC 2.2.1.6, 4.1.3.18
   H+ + 2 Pyruvate → CO2 + (2S)-2-hydroxy-2-methyl-3-oxobutanoate  (cytosol)
   Genes: HFBJIN_01280 or HFBJIN_13655 or HFBJIN_14845

17. (R)-2,3-Dihydroxy-3-methylbutanoate:NADP+ oxidoreductase (isomerizing) (rxn15466_c0), EC 1.1.1.86, 1.1.1.89
   NADP + (2R)-2,3-dihydroxy-3-methylbutanoate ⇌ H+ + NADPH + (2S)-2-hydroxy-2-methyl-3-oxobutanoate  (cytosol)
   Genes: HFBJIN_01285

18. (S)-2-Acetolactate methylmutase (rxn15511_c0), EC 1.1.1.86, 1.1.1.89
   (2S)-2-hydroxy-2-methyl-3-oxobutanoate ⇌ 2-Oxo-3-hydroxyisovalerate  (cytosol)
   Genes: HFBJIN_01285

19. (R)-2,3-Dihydroxy-3-methylbutanoate:NADP+ oxidoreductase (isomerizing) (rxn03068_c0), EC 1.1.1.86, 1.1.1.89
   NADP + 2,3-Dihydroxy-isovalerate ⇌ H+ + NADPH + 2-Oxo-3-hydroxyisovalerate  (cytosol)
   Genes: HFBJIN_01285

20. 2,3-Dihydroxy-3-methylbutanoate:NADP+ oxidoreductase (isomerizing) (rxn02186_c0), EC 1.1.1.86, 1.1.1.89
   H+ + ALCTT + NADPH → NADP + 2,3-Dihydroxy-isovalerate  (cytosol)
   Genes: HFBJIN_01285
   KEGG R03051; MetaNetX MNXR107913

21. 2,3-Dihydroxy-3-methylbutanoate hydro-lyase (rxn00898_c0), EC 4.2.1.9
   2,3-Dihydroxy-isovalerate → H2O + 3-Methyl-2-oxobutanoate  (cytosol)
   Genes: HFBJIN_08160 or HFBJIN_20810
   KEGG R01209; MetaNetX MNXR106867

22. L-threonine ammonia-lyase (2-oxobutanoate-forming) (rxn00737_c0), EC 4.3.1.19, 4.2.1.16
   L-Threonine → NH3 + 2-Oxobutyrate  (cytosol)
   Genes: HFBJIN_08455
   KEGG R00996; MetaNetX MNXR104714

23. (R)-2,3-Dihydroxy-3-methylbutanoate hydro-lyase (rxn15467_c0), EC 4.2.1.9
   (2R)-2,3-dihydroxy-3-methylbutanoate → H2O + 3-Methyl-2-oxobutanoate  (cytosol)
   Genes: HFBJIN_08160 or HFBJIN_20810